Riboflavin metabolism in Campylobacter jejuni subsp. jejuni serotype HS21 (strain M1 / 99/308)
Subsystem of Path2Models BMID000000142198, a genome-scale metabolic model of Campylobacter jejuni subsp. jejuni serotype HS21 (strain M1 / 99/308). It holds 9 reactions and 6 genes.
The model assigns no subsystems; reactions are grouped by the KEGG pathway of their KEGG reaction, so a group may be only a fragment of its pathway. Arrows are two-way because the pipeline did not curate directions.

1. ATP:FMN adenylyltransferase, EC 2.7.7.2
   H(+) + ATP + flavin mononucleotide ⇌ diphosphate(3-) + FAD  (intracellular)
   Genes: CJM1_0566
   KEGG R00161

2. GTP 7,8-8,9-dihydrolase (diphosphate-forming), EC 3.5.4.25
   3 H2O + GTP ⇌ 2 H(+) + diphosphate(3-) + formate + 2,5-diamino-4-hydroxy-6-(5-phosphonatoribosylamino)pyrimidine(3-)  (intracellular)
   Genes: CJM1_0549 or CJM1_0969
   KEGG R00425

3. 2,5-Diamino-6-hydroxy-4-(5-phosphoribosylamino)-pyrimidine 2-aminohydrolase, EC 3.5.4.26
   H(+) + H2O + 2,5-diamino-4-hydroxy-6-(5-phosphonatoribosylamino)pyrimidine(3-) ⇌ NH4(+) + 5-amino-6-(5-phospho-D-ribosylamino)uracil  (intracellular)
   Genes: CJM1_1563
   KEGG R03459

4. 5-amino-6-(5-phosphoribitylamino)uracil:NADP+ 1'-oxidoreductase, EC 1.1.1.193
   H(+) + 5-amino-6-(5-phospho-D-ribosylamino)uracil + NADPH ⇌ 5-amino-6-(5-phospho-D-ribitylamino)uracil + NADP(+)  (intracellular)
   Genes: CJM1_1563
   KEGG R03458

5. D-ribulose 5-phosphate formate-lyase (L-3,4-dihydroxybutan-2-one 4-phosphate-forming), EC 4.1.99.12
   H(+) + 1-deoxy-L-glycero-tetrulose 4-phosphate + formate ⇌ D-ribulose 5-phosphate(2-)  (intracellular)
   Genes: CJM1_0549
   KEGG R07281

6. ATP:riboflavin 5'-phosphotransferase, EC 2.7.1.26
   H(+) + flavin mononucleotide + ADP ⇌ riboflavin + ATP  (intracellular)
   Genes: CJM1_0566
   KEGG R00549

7. 6,7-Dimethyl-8-(1-D-ribityl)lumazine:6,7-dimethyl-8-(1-D-ribityl)lumazine 2,3-butanediyltransferase, EC 2.5.1.9
   H(+) + riboflavin + 5-amino-6-(D-ribitylamino)uracil ⇌ H(+) + 2 6,7-dimethyl-8-(1-D-ribityl)lumazine  (intracellular)
   Genes: CJM1_1199
   KEGG R00066

8. 5-amino-6-(D-ribitylamino)uracil butanedionetransferase, EC 2.5.1.78, 2.5.1.9
   H(+) + 6,7-dimethyl-8-(1-D-ribityl)lumazine + 2 H2O + phosphate ⇌ H(+) + 1-deoxy-L-glycero-tetrulose 4-phosphate + 5-amino-6-(D-ribitylamino)uracil  (intracellular)
   Genes: CJM1_0361
   KEGG R04457

9. CTP:riboflavin 5'-phosphotransferase, EC 2.7.1.161
   H(+) + CDP + flavin mononucleotide ⇌ riboflavin + CTP(3-)  (intracellular)
   Genes: CJM1_0566
   KEGG R08574